A KEGG organism pathway
Organism: Acinetobacter sp. NCu2D-2 (Prokaryotes > Bacteria > other Gammaproteobacteria > Acinetobacter)
Genes are placed on KEGG's reference pathway by orthology. The organism may not use every step.

## Interactions and regulation (reference wiring, genes placed by orthology)
  A3K93_08870 [acrA] binds A3K93_08875 [acrB].
  The complex of A3K93_08870 [acrA] + A3K93_08875 [acrB] binds A3K93_11505 [tolC].
  A3K93_05295 [lpxA] activates KDO2-lipid A.

## Genes
  A3K93_07550: lipid A phosphoethanolamine transferase [K03760; EC 2.7.8.43]
  A3K93_07935: serine protease [K04771; EC 3.4.21.107]
  A3K93_12955: disulfide bond formation protein DsbA [K03673; EC 1.8.4.15]
  A3K93_12580: peptidylprolyl isomerase [K03767; EC 5.2.1.8]
  A3K93_08870: efflux transporter periplasmic adaptor subunit [K03585]
  A3K93_08875: aminoglycoside/multidrug transporter permease [K18138]
  A3K93_11505: RND transporter [K12340]
  A3K93_05295: acyl-[acyl-carrier-protein]--UDP-N-acetylglucosamine O-acyltransferase [K00677; EC 2.3.1.129]

This pathway is Cationic antimicrobial peptide (CAMP) resistance - Acinetobacter sp. NCu2D-2.
KEGG pathway aciu01503
Class: Human Diseases > Drug resistance: antimicrobial

Cationic antimicrobial peptides (CAMPs) play an important role in host defense against microbial infection and are key components of the innate immune response. These are found among all classes of life ranging from prokaryotes to humans. In addition to the natural peptides, thousands of synthetic variants have been produced. CAMPs weaken the integrity of the bacterial inner and outer membranes and subsequently kill bacterial cells. On the other hand, bacteria have developed a number of mechanisms against CAMPs. These resistance mechanisms include decreased affinity to CAMPs by substitution of anionic cell surface constituents with cationic molecules; biosynthesis and crosslinking of cell envelope components; external trapping mechanisms that bind or neutralize the CAMPs by direct secretion of proteins, or the release of CAMPs binding molecules from the host cell surface; membrane efflux pumps; and production of peptidases.
